OptFlux repository model iND750: Phospholipid Biosynthesis
Organism: Saccharomyces cerevisiae S288C
35 reactions and 28 genes.

- ATP + Choline -> ADP + Choline phosphate + H+ in the cytosol. Choline kinase (EC 2.7.1.32), encoded by CKI1 [YLR133W].
- Choline phosphate + CTP + H+ -> CDPcholine + Diphosphate in the cytosol. choline phosphate cytididyltransferase (EC 2.7.7.15), encoded by PCT1 [YGR202C].
- 0.01 1,2-Diacylglycerol, yeast-specific + CDPcholine -> CMP + H+ + 0.01 Phosphatidylcholine, yeast-specific in the cytosol. diacylglycerol cholinephosphotransferase, yeast-specific (EC 2.7.8.2), encoded by (CPT1 [YNL130C]) or (EPT1 [YHR123W]).
- CTP + H+ + 0.01 Phosphatidate, yeast-specific <-> 0.01 CDPdiacylglycerol, yeast-specific + Diphosphate in the mitochondria. CDP-Diacylglycerol synthetase, yeast-specific, mitochondrial (EC 2.7.7.41), encoded by CDS1 [YBR029C].
- 0.01 CDPdiacylglycerol, yeast-specific + Glycerol 3-phosphate <-> CMP + H+ + 0.01 Phosphatidylglycerophosphate, yeast-specific in the mitochondria. CDP-diacylglycerol--serine O-phosphatidyltransferae, yeast-specific, mitochondrial (EC 2.7.8.8), encoded by PGS1 [YCL004W].
- H2O + 0.01 Phosphatidylglycerophosphate, yeast-specific -> 0.01 Phosphatidylglycerol, yeast-specific + Phosphate in the mitochondria. phosphatidylglycerol phosphate phosphatase A, yeast-specific, mitochondrial (EC 3.1.3.27), no gene assigned.
- 0.01 CDPdiacylglycerol, yeast-specific + 0.01 Phosphatidylglycerol, yeast-specific -> 0.01 Cardiolipin, yeast-specific + CMP + H+ in the mitochondria. cardiolipin synthase, yeast-specific, mitochondrial (EC 2.7.8.5), encoded by CRD1 [YDL142C].
- 0.01 CDPdiacylglycerol, yeast-specific + L-Serine <-> CMP + H+ + 0.01 phosphatidylserine, yeast-specific in the mitochondria. phosphatidylserine synthase, yeast-specific, mitochondrial (EC 2.7.8.8), encoded by CHO1 [YER026C].
- H+ + 0.01 phosphatidylserine, yeast-specific -> CO2 + 0.01 phosphatidylethanolamine, yeast-specific in the mitochondria. phosphatidylserine decarboxylase, yeast-specific, mitochondrial (EC 4.1.1.65), encoded by PSD1 [YNL169C].
- ATP + Ethanolamine -> ADP + Ethanolamine phosphate + H+ in the cytosol. Ethanolamine kinase (EC 2.7.1.82), encoded by EKI1 [YDR147W].
- CTP + Ethanolamine phosphate + H+ -> CDPethanolamine + Diphosphate in the cytosol. phosphoethanolamine cytidyltransferase (EC 2.7.7.14), encoded by ECT1 [YGR007W].
- 0.01 1,2-Diacylglycerol, yeast-specific + CDPethanolamine <-> CMP + H+ + 0.01 phosphatidylethanolamine, yeast-specific in the cytosol. Ethanolaminephosphotransferase, yeast-specific (EC 2.7.8.1), encoded by EPT1 [YHR123W].
- S-Adenosyl-L-methionine + 0.01 phosphatidylethanolamine, yeast-specific -> S-Adenosyl-L-homocysteine + H+ + 0.01 Phosphatidyl-N-methylethanolamine, yeast-specific in the cytosol. phosphatidylethanolamine N-methyltransferase, yeast-specific (EC 2.1.1.17), encoded by CHO2 [YGR157W].
- S-Adenosyl-L-methionine + 0.01 Phosphatidyl-N-methylethanolamine, yeast-specific -> S-Adenosyl-L-homocysteine + H+ + 0.01 Phosphatidyl-N-dimethylethanolamine in the cytosol. methylene-fatty-acyl-phospholipid synthase, yeast-specific (EC 2.1.1.16), encoded by OPI3 [YJR073C].
- S-Adenosyl-L-methionine + 0.01 Phosphatidyl-N-dimethylethanolamine -> S-Adenosyl-L-homocysteine + H+ + 0.01 Phosphatidylcholine, yeast-specific in the cytosol. Phosphatidyl-N-methylethanolamine N-methyltransferase, yeast-specific (EC 2.1.1.16), encoded by OPI3 [YJR073C].
- 0.02 Decanoyl-CoA (n-C10:0CoA) + 0.06 Dodecanoyl-CoA (n-C12:0CoA) + Glycerol 3-phosphate + 0.17 Hexadecenoyl-CoA (n-C16:1CoA) + 0.09 Octadecynoyl-CoA (n-C18:2CoA) + 0.24 Octadecenoyl-CoA (n-C18:1CoA) + 0.27 Palmitoyl-CoA (n-C16:0CoA) + 0.05 Stearoyl-CoA (n-C18:0CoA) + 0.1 Tetradecanoyl-CoA (n-C14:0CoA) -> 0.01 1-Acyl-sn-glycerol 3-phosphate + CoA in the cytosol. glycerol 3-phosphate acyltransferase (glycerol 3-phosphate), yeast-specific, no gene assigned.
- 0.01 1-Acyl-sn-glycerol 3-phosphate + 0.02 Decanoyl-CoA (n-C10:0CoA) + 0.06 Dodecanoyl-CoA (n-C12:0CoA) + 0.17 Hexadecenoyl-CoA (n-C16:1CoA) + 0.09 Octadecynoyl-CoA (n-C18:2CoA) + 0.24 Octadecenoyl-CoA (n-C18:1CoA) + 0.27 Palmitoyl-CoA (n-C16:0CoA) + 0.05 Stearoyl-CoA (n-C18:0CoA) + 0.1 Tetradecanoyl-CoA (n-C14:0CoA) -> CoA + 0.01 Phosphatidate, yeast-specific in the cytosol. _1-Acyl-glycerol-3-phosphate acyltransferase, yeast-specific (EC 2.3.1.51), encoded by SLC1 [YDL052C].
- H2O + 0.01 Phosphatidate, yeast-specific -> 0.01 1,2-Diacylglycerol, yeast-specific + Phosphate in the cytosol. diacylglycerol pyrophosphate phosphatase, yeast-specific (EC 3.1.3.4), encoded by (LPP1 [YDR503C]) or (DPP1 [YDR284C]).
- CTP + H+ + 0.01 Phosphatidate, yeast-specific <-> 0.01 CDPdiacylglycerol, yeast-specific + Diphosphate in the cytosol. CDP-Diacylglycerol synthetase, yeast-specific (EC 2.7.7.41), encoded by CDS1 [YBR029C].
- 0.01 CDPdiacylglycerol, yeast-specific + myo-Inositol -> CMP + H+ + 0.01 phosphatidyl-1D-myo-inositol, yeast-specific in the cytosol. phosphatidylinositol synthase, yeast-specific (EC 2.7.8.11), encoded by PIS1 [YPR113W].
- ATP + 0.01 phosphatidyl-1D-myo-inositol, yeast-specific -> ADP + H+ + 0.01 phosphatidyl-1D-myo-3-inositol, yeast-specific in the cytosol. _1-phosphatidylinositol 3-kinase, yeast-specific (EC 2.7.1.137), encoded by (VPS34 [YLR240W]) or (TOR1 [YJR066W]) or (TOR2 [YKL203C]).
- ATP + 0.01 phosphatidyl-1D-myo-3-inositol, yeast-specific -> ADP + H+ + 0.01 phosphatidyl-1D-myo-inositol 3,4-bisphosphate, yeast-specific in the cytosol. phosphatidylinositol-3-phosphate 4-kinase, yeast-specific, no gene assigned.
- ATP + 0.01 phosphatidyl-1D-myo-inositol, yeast-specific -> ADP + H+ + 0.01 phosphatidyl-1D-myo-4-inositol, yeast specific in the cytosol. phosphatidylinositol 4-kinase, yeast-specific (EC 2.7.1.67), encoded by (PIK1 [YNL267W]) or (STT4 [YLR305C]).
- ATP + 0.01 phosphatidyl-1D-myo-4-inositol, yeast specific -> ADP + H+ + 0.01 1-Phosphatidyl-D-myo-inositol 4,5-bisphosphate, yeast-specific in the cytosol. phosphatidylinositol-4-phosphate 5-kinase, yeast-specfic (EC 2.7.1.68), encoded by (MSS4 [YDR208W]) or (FAB1 [YFR019W]).
- H2O + 0.01 1-Phosphatidyl-D-myo-inositol 4,5-bisphosphate, yeast-specific -> 0.01 1,2-Diacylglycerol, yeast-specific + H+ + 1D-myo-Inositol 1,4,5-trisphosphate in the cytosol. _1-phosphatidylinositol-4,5-bisphosphate phosphodiesterase, yeast-specific (EC 3.1.4.11), encoded by PLC1 [YPL268W].
- 0.01 CDPdiacylglycerol, yeast-specific + L-Serine <-> CMP + H+ + 0.01 phosphatidylserine, yeast-specific in the cytosol. phosphatidylserine synthase, yeast-specific (EC 2.7.8.8), encoded by CHO1 [YER026C].
- ATP + 0.01 Phosphatidate, yeast-specific -> ADP + 0.01 diacylglycerol pyrophosphate, yeast-specific in the cytosol. phosphatidate kinase, yeast-specific, no gene assigned.
- 0.01 diacylglycerol pyrophosphate, yeast-specific + H2O -> H+ + 0.01 Phosphatidate, yeast-specific + Phosphate in the cytosol. lipid phosphate phosphatase, yeast-specific, encoded by (DPP1 [YDR284C]) or (LPP1 [YDR503C]).
- 0.02 Decanoyl-CoA (n-C10:0CoA) + 0.06 Dodecanoyl-CoA (n-C12:0CoA) + Dihydroxyacetone phosphate + 0.17 Hexadecenoyl-CoA (n-C16:1CoA) + 0.09 Octadecynoyl-CoA (n-C18:2CoA) + 0.24 Octadecenoyl-CoA (n-C18:1CoA) + 0.27 Palmitoyl-CoA (n-C16:0CoA) + 0.05 Stearoyl-CoA (n-C18:0CoA) + 0.1 Tetradecanoyl-CoA (n-C14:0CoA) -> 0.01 1-Acyl-glycerone 3-phosphate, yeast-specific + CoA in the cytosol. glycerol 3-phosphate acyltransferase (glycerone phosphate), yeast-specific, no gene assigned.
- 0.01 1-Acyl-glycerone 3-phosphate, yeast-specific + H+ + NADPH -> 0.01 1-Acyl-sn-glycerol 3-phosphate + NADP+ in the cytosol. acyldihydroxyacetonephosphate reductase, yeast-specific, no gene assigned.
- D-Glucose 6-phosphate -> 1D-myo-Inositol 1-phosphate in the cytosol. myo-Inositol-1-phosphate synthase (EC 5.5.1.4), encoded by INO1 [YJL153C].
- H2O + 1D-myo-Inositol 1-phosphate -> myo-Inositol + Phosphate in the cytosol. myo-inositol 1-phosphatase (EC 3.1.3.25), encoded by INM1 [YHR046C].
- ATP + 0.01 phosphatidyl-1D-myo-inositol, yeast-specific -> ADP + H+ + 0.01 phosphatidyl-1D-myo-4-inositol, yeast specific in the nucleus. phosphatidylinositol 4-kinase, nuclear, yeast-specifc (EC 2.7.1.67), encoded by PIK1 [YNL267W].
- H+ + 0.01 phosphatidylserine, yeast-specific -> CO2 + 0.01 phosphatidylethanolamine, yeast-specific in the GolgiApparatus. phosphatidylserine decarboxylase, yeast-specific, Golgi (EC 4.1.1.65), encoded by PSD2 [YGR170W].
- H+ + 0.01 phosphatidylserine, yeast-specific -> CO2 + 0.01 phosphatidylethanolamine, yeast-specific in the vacuole. phosphatidylserine decarboxylase, yeast-specific, vacuolar (EC 4.1.1.65), encoded by PSD2 [YGR170W].

Genes: SLC1, PGS1, PCT1, CKI1, CRD1, CPT1, EPT1, LPP1, DPP1, CDS1, EKI1, OPI3, INM1, INO1, ECT1, CHO2, PLC1, MSS4, FAB1, VPS34, TOR1, TOR2, PIK1, STT4, PIS1, PSD2, PSD1, CHO1